Diaphorobacter-nitroreducens (paromita98/RECONSTRUCTION-OF-GENOME-SCALE-METABOLIC-MODEL): arsenate detoxification I
Organism: Diaphorobacter nitroreducens
3 reactions and 16 genes.

1. ATP phosphohydrolase (protein-secreting), EC 7.1.2.2, 3.6.3.14
   H2O + ATP → Phosphate + H+ + ADP  (cytosol)
   Genes: NZ_CP016278_1_2934413_2932860 or NZ_CP016278_1_1032972_1034468 or NZ_CP016278_1_1460815_1460036 or NZ_CP016278_1_1598582_1596870 or NZ_CP016278_1_2354380_2355390 or NZ_CP016278_1_2511445_2509718 or NZ_CP016278_1_305360_304293
   KEGG R00086; MetaNetX MNXR96131

2. phosphate-transporting ATPase, EC 3.6.3.27, 3.A.1.7.-, 7.3.2.1
   H2O [cytosol] + ATP [cytosol] + Phosphate [extracellular space] → 2 Phosphate [cytosol] + H+ [cytosol] + ADP [cytosol]
   Genes: NZ_CP016278_1_101629_102651 or NZ_CP016278_1_1460815_1460036 or NZ_CP016278_1_2354380_2355390 or NZ_CP016278_1_2669647_2668862 or NZ_CP016278_1_2850464_2848818 or NZ_CP016278_1_3494476_3493493
   MetaNetX MNXR102870

3. ATP phosphohydrolase (ferric-ion-transporting), EC 3.6.3.30, 7.2.2.e
   H2O [cytosol] + ATP [cytosol] + fe3 [extracellular space] → Phosphate [cytosol] + H+ [cytosol] + fe3 [cytosol] + ADP [cytosol]
   Genes: NZ_CP016278_1_101629_102651 or NZ_CP016278_1_1598582_1596870 or NZ_CP016278_1_2354380_2355390 or NZ_CP016278_1_2630205_2628493 or NZ_CP016278_1_3204459_3202159 or NZ_CP016278_1_3915089_3914040 or NZ_CP016278_1_3915678_3916949 or NZ_CP016278_1_502375_500573
   MetaNetX MNXR99525

Genes: NZ_CP016278_1_2934413_2932860, NZ_CP016278_1_1032972_1034468, NZ_CP016278_1_1460815_1460036, NZ_CP016278_1_1598582_1596870, NZ_CP016278_1_2354380_2355390, NZ_CP016278_1_2511445_2509718, NZ_CP016278_1_305360_304293, NZ_CP016278_1_101629_102651, NZ_CP016278_1_2669647_2668862, NZ_CP016278_1_2850464_2848818, NZ_CP016278_1_3494476_3493493, NZ_CP016278_1_2630205_2628493, NZ_CP016278_1_3204459_3202159, NZ_CP016278_1_3915089_3914040, NZ_CP016278_1_3915678_3916949, NZ_CP016278_1_502375_500573